One subsystem of Lactobacillus casei UW1 (Tjmoutinho/Lactobacillus), a genome-scale metabolic model of Lacticaseibacillus casei UW1: 6 reactions and 6 genes.
The model file names no subsystems; reactions are grouped by the subsystem or pathway that their identifiers have in BiGG, VMH, KEGG or MetaCyc, so a group may be only a fragment of its pathway.

1. 1D-myo-Inositol 1-phosphate phosphohydrolase, EC 3.1.3.25
   H2O + Inositol 1-phosphate => Phosphate + L-Inositol  (cytosol)
   Genes: 1051660_._3_._peg_._1327

2. ATP:1D-myo-inositol-1,3,4,6-tetrakisphosphate 5-phosphotransferase, EC 2.7.1.140
   ATP + Inositol 1,3,4,6-tetrakisphosphate <=> ADP + Inositol 1,3,4,5,6-pentakisphosphate  (cytosol)
   Genes: 1051660_._3_._peg_._2714 or 1051660_._3_._peg_._628

3. 1D-myo-Inositol 4-phosphate phosphohydrolase, EC 3.1.3.25
   H2O + Inositol 4-phosphate => Phosphate + L-Inositol  (cytosol)
   Genes: 1051660_._3_._peg_._1327

4. 2,4,6/3,5-Pentahydroxycyclohexanone hydro-lyase, EC 4.2.1.44
   2-Inosose => H2O + DKDI  (cytosol)
   Genes: 1051660_._3_._peg_._215

5. 3D-(3,5/4)-Trihydroxycyclohexane-1,2-dione acylhydrolase (decyclizing), EC 3.7.1.-, 3.7.1.22
   H2O + DKDI => H+ + 5-Deoxy glucuronic acid  (cytosol)
   Genes: 1051660_._3_._peg_._211

6. 5-Deoxy-glucuranate isomerase, EC 5.3.1.-
   5-Deoxy glucuronic acid <=> DKH  (cytosol)
   Genes: 1051660_._3_._peg_._209

Subsystem: Inositol phosphate metabolism